Path2Models BMID000000141584: Phosphonate and phosphinate metabolism
Organism: Bacillus thuringiensis subsp. finitimus (strain YBT-020)
4 reactions and 6 genes.
The model assigns no subsystems; reactions are grouped by the KEGG pathway of their KEGG reaction, so a group may be only a fragment of its pathway. Arrows are two-way because the pipeline did not curate directions.

- H2O + hydrogen phosphonatoacetate(2-) ⇌ H(+) + acetate + phosphate in the intracellular. Phosphonoacetate phosphonohydrolase (EC 3.11.1.2), encoded by YBT020_24525 or YBT020_28634 or YBT020_29356.
- H(+) + CoA + N-acetyl demethylphosphinothricin ⇌ acetyl-CoA(4-) + demethyl-phosphinothricin in the intracellular. acetyl-CoA:demethylphosphinothricin N-acetyltransferase (EC 2.3.1.-), encoded by YBT020_14020.
- (2-aminoethyl)phosphonic acid zwitterion + pyruvate ⇌ L-alanine zwitterion + phosphonoacetaldehyde in the intracellular. (2-Aminoethyl)phosphonate:pyruvate aminotransferase (EC 2.6.1.37), encoded by YBT020_07280.
- H2O + phosphonoacetaldehyde ⇌ H(+) + acetaldehyde + phosphate in the intracellular. 2-Phosphonoacetaldehyde phosphonohydrolase (EC 3.11.1.1), encoded by YBT020_07275.